One subsystem of Path2Models BMID000000142374, a genome-scale metabolic model of Zymomonas mobilis subsp. mobilis (strain ATCC 10988 / DSM 424 / LMG 404 / NCIMB 8938 / NRRL B-806 / ZM1): 29 reactions and 21 genes.
The model assigns no subsystems; reactions are grouped by the KEGG pathway of their KEGG reaction, so a group may be only a fragment of its pathway. Arrows are two-way because the pipeline did not curate directions.

1. 2-(Nomega-L-arginino)succinate arginine-lyase (fumarate-forming), EC 4.3.2.1
   L-argininium(1+) + fumarate(2-) ⇌ (N(omega)-L-arginino)succinate(1-)  (intracellular)
   Genes: Zmob_1376
   KEGG R01086

2. L-Citrulline:L-aspartate ligase (AMP-forming), EC 6.3.4.5
   H(+) + diphosphate(3-) + AMP + (N(omega)-L-arginino)succinate(1-) ⇌ L-citrulline zwitterion + ATP + L-aspartate(1-)  (intracellular)
   Genes: Zmob_0278
   KEGG R01954

3. L-Glutamate:ammonia ligase (ADP-forming), EC 6.3.1.2
   H(+) + L-glutamine zwitterion + ADP + phosphate ⇌ NH4(+) + ATP + L-glutamate  (intracellular)
   Genes: Zmob_1019
   KEGG R00253

4. acetyl-CoA:L-glutamate N-acetyltransferase, EC 2.1.4.1, 2.3.1.1
   H(+) + CoA + N-acetyl-L-glutamate(2-) ⇌ acetyl-CoA(4-) + L-glutamate  (intracellular)
   Genes: Zmob_0379
   KEGG R00259

5. N2-Acetyl-L-ornithine:2-oxoglutarate aminotransferase, EC 2.6.1.11
   2-oxoglutarate + N(2)-acetyl-L-ornithine zwitterion ⇌ 2-acetamido-5-oxopentanoate + L-glutamate  (intracellular)
   Genes: Zmob_0944
   KEGG R02283

6. N-acetyl-L-glutamate-5-semialdehyde:NADP+ 5-oxidoreductase (phosphrylating), EC 1.2.1.38
   H(+) + N-acetyl-L-gamma-glutamyl phosphate(3-) + NADPH ⇌ 2-acetamido-5-oxopentanoate + NADP(+) + phosphate  (intracellular)
   Genes: Zmob_0487
   KEGG R03443

7. L-Proline:NADP+ 5-oxidoreductase, EC 1.5.1.2
   2 H(+) + (S)-1-pyrroline-5-carboxylate + NADPH ⇌ L-proline + NADP(+)  (intracellular)
   Genes: Zmob_0046 or Zmob_0862
   KEGG R01251

8. trans-4-Hydroxy-L-proline:NADP+ 5-oxidoreductase, EC 1.5.1.12, 1.5.1.2
   H(+) + H(+) + NADPH + 1-pyrroline-3-hydroxy-5-carboxylate ⇌ NADP(+) + trans-4-hydroxy-L-proline zwitterion  (intracellular)
   Genes: Zmob_0046 or Zmob_0862
   KEGG R03293

9. trans-4-Hydroxy-L-proline:NAD+ 5-oxidoreductase, EC 1.5.1.12, 1.5.1.2
   H(+) + H(+) + NADH(2-) + 1-pyrroline-3-hydroxy-5-carboxylate ⇌ NAD(+) + trans-4-hydroxy-L-proline zwitterion  (intracellular)
   Genes: Zmob_0046 or Zmob_0862
   KEGG R03291

10. trans-4-Hydroxy-L-proline:(acceptor) oxidoreductase, EC 1.5.-.-, 1.5.1.12, 1.5.99.8
   H(+) + FADH2 + 1-pyrroline-3-hydroxy-5-carboxylate ⇌ trans-4-hydroxy-L-proline zwitterion + FAD  (intracellular)
   Genes: Zmob_0046 or Zmob_0862
   KEGG R03295

11. L-Proline:NAD+ 5-oxidoreductase, EC 1.5.1.2, 1.5.99.8
   H(+) + H(+) + NADH(2-) + (S)-1-pyrroline-5-carboxylate ⇌ L-proline + NAD(+)  (intracellular)
   Genes: Zmob_0046 or Zmob_0862
   KEGG R01248

12. N-succinyl-L-glutamate 5-semialdehyde:NAD+ oxidoreductase, EC 1.2.1.71
   2 H(+) + NADH(2-) + N-(3-carboxylatopropanoyl)-L-glutamate(3-) ⇌ N-succinyl-L-glutamic 5-semialdehyde(2-) + H2O + NAD(+)  (intracellular)
   Genes: Zmob_0069
   KEGG R05049

13. L-glutamate:NAD+ oxidoreductase (deaminating), EC 1.4.1.2, 1.4.1.3, 1.4.1.4
   H2O + NAD(+) + L-glutamate ⇌ H(+) + NADH(2-) + NH4(+) + 2-oxoglutarate  (intracellular)
   Genes: Zmob_0208 or Zmob_0209 or Zmob_0884
   KEGG R00243

14. L-erythro-4-hydroxyglutamate:2-oxoglutarate aminotransferase, EC 2.6.1.1, 2.6.1.23
   2-oxoglutarate + 4-hydroxy-L-glutamate(1-) ⇌ L-glutamate + D-4-hydroxy-2-oxoglutarate  (intracellular)
   Genes: Zmob_0884
   KEGG R05052

15. D-4-Hydroxy-2-oxoglutarate glyoxylate-lyase, EC 4.1.1.3, 4.1.2.14, 4.1.3.16
   pyruvate + glyoxylate ⇌ D-4-hydroxy-2-oxoglutarate  (intracellular)
   Genes: Zmob_0313
   KEGG R00471

16. D-Aspartate:2-oxoglutarate aminotransferase, EC 2.6.1.21
   4-hydroxy-L-glutamate(1-) + oxaloacetate ⇌ D-4-hydroxy-2-oxoglutarate + D-aspartate(1-)  (intracellular)
   Genes: Zmob_0884
   KEGG R05053

17. N2-Acetyl-L-ornithine:L-glutamate N-acetyltransferase, EC 2.3.1.35
   L-ornithinium(1+) + N-acetyl-L-glutamate(2-) ⇌ N(2)-acetyl-L-ornithine zwitterion + L-glutamate  (intracellular)
   Genes: Zmob_0379
   KEGG R02282

18. N2-Acetyl-L-ornithine amidohydrolase, EC 3.5.1.14, 3.5.1.16
   H2O + N(2)-acetyl-L-ornithine zwitterion ⇌ L-ornithinium(1+) + acetate  (intracellular)
   Genes: Zmob_0379
   KEGG R00669

19. L-Arginine amidinohydrolase, EC 3.5.3.1
   H2O + L-argininium(1+) ⇌ L-ornithinium(1+) + urea  (intracellular)
   Genes: Zmob_0966
   KEGG R00551

20. L-ornithine carboxy-lyase (putrescine-forming), EC 4.1.1.17
   H(+) + L-ornithinium(1+) ⇌ putrescine + CO(2)  (intracellular)
   Genes: Zmob_0290
   KEGG R00670

21. N-Carbamoylputrescine amidohydrolase, EC 3.5.1.53
   2 H(+) + N-carbamoylputrescinium(1+) + H2O ⇌ putrescine + CO(2) + NH4(+)  (intracellular)
   Genes: Zmob_1731
   KEGG R01152

22. N2-succinyl-L-arginine iminohydrolase (decarboxylating), EC 2.6.1.69, 3.5.3.23
   2 H(+) + N(2)-(3-carboxylatopropionyl)-L-arginine(1-) + 2 H2O ⇌ N(2)-succinyl-L-ornithinate(1-) + CO(2) + 2 NH4(+)  (intracellular)
   Genes: Zmob_0157
   KEGG R04189

23. Agmatine iminohydrolase, EC 3.5.3.12
   H2O + agmatinium(2+) ⇌ N-carbamoylputrescinium(1+) + NH4(+)  (intracellular)
   Genes: Zmob_1732
   KEGG R01416

24. L-Glutamine amidohydrolase, EC 1.4.1.13, 1.4.7.1, 3.5.1.2, 3.5.1.38, 4.3.3.6, 6.3.5.4, 6.3.5.5
   H2O + L-glutamine zwitterion ⇌ NH4(+) + L-glutamate  (intracellular)
   Genes: Zmob_1019
   KEGG R00256

25. ATP:L-glutamate 5-phosphotransferase, EC 2.7.2.11
   ATP + L-glutamate ⇌ L-gamma-glutamyl phosphate(2-) + ADP  (intracellular)
   Genes: Zmob_0633
   KEGG R00239

26. L-glutamate-5-semialdehyde:NADP+ 5-oxidoreductase (phosphorylating), EC 1.2.1.41
   H(+) + L-gamma-glutamyl phosphate(2-) + NADPH ⇌ L-glutamic 5-semialdehyde zwitterion + NADP(+) + phosphate  (intracellular)
   Genes: Zmob_1478
   KEGG R03313

27. L-Glutamate:NADP+ oxidoreductase (deaminating), EC 1.4.1.13, 1.4.1.2, 1.4.1.3, 1.4.1.4
   H2O + NADP(+) + L-glutamate ⇌ H(+) + NH4(+) + 2-oxoglutarate + NADPH  (intracellular)
   Genes: Zmob_0208 or Zmob_0209 or Zmob_0884
   KEGG R00248

28. L-proline:(acceptor) oxidoreductase, EC 1.5.99.8
   H(+) + AH2 + (S)-1-pyrroline-5-carboxylate ⇌ L-proline + an oxidized electron acceptor  (intracellular)
   Genes: Zmob_0046 or Zmob_0862
   KEGG R01253

29. ATP:N-acetyl-L-glutamate 5-phosphotransferase, EC 2.7.2.8
   ATP + N-acetyl-L-glutamate(2-) ⇌ N-acetyl-L-gamma-glutamyl phosphate(3-) + ADP  (intracellular)
   Genes: Zmob_1627
   KEGG R02649

Genes: Zmob_0278, Zmob_1376, Zmob_1019, Zmob_0966, Zmob_0379, Zmob_1627, Zmob_0487, Zmob_0944, Zmob_0046, Zmob_0862, Zmob_0884, Zmob_0313, Zmob_1732, Zmob_1731, Zmob_0157, Zmob_0069, Zmob_0290, Zmob_0633, Zmob_1478, Zmob_0208, Zmob_0209

Subsystem: Arginine and proline metabolism